Tetrahydrobiopterin metabolism in Staphylococcus aureus subsp aureus 21232
Subsystem of AGORA2 Staphylococcus aureus subsp aureus 21232, a genome-scale metabolic model of Staphylococcus aureus subsp aureus 21232, version 2.01. It holds 3 reactions and 2 genes.

1. 6, 7-Dihydropteridine Reductase (DHPR), EC 1.5.1.34
   6,7-dihydrobiopterin + H+ + NADH -> NAD+ + 5,6,7,8-tetrahydrobiopterin  (cytosol)
   Genes: SA21232_RS11875
   MetaNetX MNXR97436

2. GTP Cyclohydrolase I (GTPCI), EC 3.5.4.16
   GTP + H2O -> 7,8-dihydroneopterin 3-triphosphate(4-) + Formate + H+  (cytosol)
   Genes: 904737.3.1425_2.peg
   Rhea 17476; KEGG R00424; MetaNetX MNXR100453

3. NADPH:6, 7-Dihydropteridine Oxidoreductase Ec:1.5.1.34 (r0398)
   6,7-dihydrobiopterin + H+ + NADPH -> NADP+ + 5,6,7,8-tetrahydrobiopterin  (cytosol)
   Genes: SA21232_RS11875
   MetaNetX MNXR105334